SRR9220358.asm1 (Gibbons-Lab/2021_microbiome_course_data): genome-scale metabolic model of an organism or community that the file does not name
File SRR9220358.asm1.xml.gz in the GitHub repository Gibbons-Lab/2021_microbiome_course_data.
Description: This model was built with CarveMe version 1.5.1

The model has 4021 reactions, 2236 metabolites and 1588 genes. Metabolites by compartment: cytosol 1295, periplasm 478, extracellular space 463.
The model file names no subsystems; reactions are grouped by the subsystem or pathway that their identifiers have in BiGG, VMH, KEGG or MetaCyc, so a group may be only a fragment of its pathway.

Subsystems (reactions, genes):
- Exchange and demand reactions: 458, 0
- Transport, Inner Membrane: 411, 330
- Transport, Outer Membrane Porin: 286, 13
- Transport: 224, 254
- Alternate Carbon Metabolism: 207, 240
- Cofactor and Prosthetic Group Biosynthesis: 165, 186
- Glycerophospholipid metabolism: 163, 28
- Nucleotide Salvage Pathway: 151, 125
- Fatty Acid Metabolism: 141, 17
- Inorganic Ion Transport and Metabolism: 110, 115
- Transport, Outer Membrane: 91, 27
- PHAs Metabolism: 73, 3
- Transport, extracellular: 67, 78
- Oxidative Phosphorylation: 60, 117
- Arginine and proline metabolism: 58, 54
- Membrane Lipid Metabolism: 57, 23
- Reactions with no subsystem: 55, 48
- Cell Envelope Biosynthesis: 53, 40
- Nucleotide Metabolism: 48, 20
- Amino Acid Metabolism: 43, 19
- Murein Recycling: 38, 45
- Glycolysis / Gluconeogenesis: 32, 64
- Purine and Pyrimidine Biosynthesis: 31, 35
- Methionine Metabolism: 29, 26
- Tyrosine, Tryptophan, and Phenylalanine Metabolism: 27, 38
- Nitrogen metabolism: 26, 34
- Valine, leucine, and isoleucine metabolism: 24, 31
- Transport, ABC system: 23, 28
- Cofactor and Prosthetic Group Metabolism: 22, 28
- Cysteine Metabolism: 20, 39
- Amino acids and related molecules: 20, 19
- Pyruvate metabolism: 19, 43
- Citric Acid Cycle: 19, 44
- Transport, solvent extrusion: 19, 11
- Threonine and Lysine Metabolism: 18, 31
- Glycine and Serine Metabolism: 17, 29
- Folate Metabolism: 17, 22
- Carbohydrates and related molecules: 17, 13
- Butanoate metabolism: 16, 24
- Lysine metabolism: 15, 14
- Histidine metabolism: 15, 15
- Pentose phosphate pathway: 15, 31
- Murein Biosynthesis: 15, 18
- Alternate Carbon and Nitrogen source, Dipeptide Metabolism: 14, 2
- Starch and sucrose metabolism: 14, 12
- ATP-driven transport: 13, 17
- Valine, leucine and isoleucine degradation: 12, 18
- Energy Production and Conversion: 11, 9
- Purine metabolism: 11, 10
- Alanine and Aspartate Metabolism: 11, 21
- Alternate Carbon and Nitrogen source, Amines and Polyamines Metabolism: 11, 9
- Iron uptake and metabolism: 11, 10
- Xenobiotic tolerance: 11, 6
- Carbohydrate Metabolism: 10, 8
- Alternate Carbon and Nitrogen source, D Amino acids Metabolism: 9, 2
- 4 hydroxyphenylacetate catabolism: 9, 5
- Aromatic Compounds Degradation, Toluene Pathway: 9, 1
- Fructose and mannose metabolism: 9, 15
- Lipids: 9, 11
- Glycine, serine and threonine metabolism: 9, 15
- Phenylalanine, tyrosine and tryptophan biosynthesis: 9, 10
- Glutamate metabolism: 9, 20
- Central Metabolism: 8, 11
- Methylglyoxal Metabolism: 8, 18
- Fatty Acid Degradation: 8, 11
- Vitamins and Cofactor Biosynthesis: 8, 6
- Lipid Metabolism: 8, 6
- Aromatic Compound degradation: 8, 7
- Secondary transporters: 8, 10
- Pyrimidine metabolism: 8, 7
- Phosphate and sulfur: 8, 3
- Anaplerotic Reactions: 8, 11
- Metabolite Repair: 8, 2
- Alternate Carbon, Levulinate Metabolism: 7, 2
- Nucleotides: 7, 7
- Energy Metabolism: 7, 15
- Fatty acid activation: 7, 8
- Glyoxylate Metabolism: 6, 12
- Aromatic Compounds Degradation, Nicotinic acid pathway: 6, 1
- Lysine biosynthesis: 6, 5
- Terpenoid backbone biosynthesis: 6, 4
- NAD Metabolism: 6, 6
- Polyprenyl Metabolism: 6, 4
- Aromatic Acid Breakdown: 5, 10
- Nucleotides and nucleic acids: 5, 5
- Propanoate metabolism: 5, 4
- Transport of unknown mechanism: 5, 1
- Redox Metabolism: 5, 9
- Sulfur metabolism: 5, 6
- Heavy Metal Tolerance: 5, 2
- PEP-dependent transporter: 5, 12
- Membrane bioenergetics: 5, 16
- Glyoxylate and dicarboxylate metabolism: 5, 11
- Folate biosynthesis: 5, 5
- Pyrimidine catabolism: 5, 3
- Tyrosine metabolism: 5, 3
- Glycolysis: 4, 3
- Alternate Carbon and Nitrogen source, Nucleotide Metabolism: 4, 2
- Selenoamino acid metabolism: 4, 6
- TCA cycle: 4, 8
- Galactose metabolism: 4, 3
- Sterol Biosynthesis: 4, 1
- Fatty acid synthesis: 4, 8
- Xylan Metabolism: 4, 1
- Aromatic Compounds Degradation, B Ketoadipate pathway: 3, 4
- Riboflavin metabolism: 3, 7
- Phosphonate and phosphinate metabolism: 3, 1
- Thiamine metabolism: 3, 2
- Purine metabolism (De novo): 3, 4
- Glycerolipid metabolism: 3, 12
- Tryptophan metabolism: 3, 8
- Vitamin B12 and protoheme metabolism: 3, 2
- Other Amino Acid Metabolism: 3, 4
- Nicotinate and nicotinamide metabolism: 3, 2
- Cell Envelope Biosynthesis, Cellulose Metabolism: 3, 5
- Lysine degradation: 3, 4
- One carbon pool by folate: 3, 6
- Oxidoreduction of electron transfer metabolites: 3, 5
- Alternate Carbon source: 3, 5
- Glutathione metabolism: 3, 4
- Respiratory chain: 3, 11
- Inorganic polyphosphates metabolism: 3, 2
- Channel-type facilitator: 3, 9
- Cell Wall/Membrane/Envelope Metabolism: 3, 3
- Inositol phosphate metabolism: 3, 3
- Phenylalanine metabolism: 3, 3
- Pantothenate and CoA biosynthesis: 2, 2
- Ubiquinone and other terpenoid-quinone biosynthesis: 2, 2
- penicillin breakdown: 2, 4
- Coenzymes and prosthetic groups: 2, 2
- Stickland Reaction: 2, 2
- beta-Alanine metabolism: 2, 2
- Alternate Carbon and Nitrogen source, Ectoine Metabolism: 2, 1
- ROS Detoxification: 2, 4
- Glycerolipid Synthesis: 2, 2
- Sulfite metabolism: 2, 4
- Aromatic Compounds Degradation, Phenylacetyl CoA Catabolom: 2, 1
- Putative Transporters: 2, 2
- Glucan Metabolism: 2, 1
- Mannitol Metabolism: 2, 1
- Nitrite metabolism: 2, 2
- Biomass and maintenance functions: 2, 2
- Gluconeogenesis: 2, 5
- Vitamin B6 metabolism: 2, 3
- Aminosugar metabolism: 2, 3
- Alternate Carbon: 1, 1
- Alanine, aspartate and glutamate metabolism: 1, 1
- Benzoate degradation: 1, 2
- Urea cycle and metabolism of amino groups: 1, 3
- Cofactor and Prosthetic Group Biosynthesis, Thiamine Metabolism: 1, 0
- PHB byosynthesis: 1, 1
- Aminosugars metabolism: 1, 1
- Glycolysis/Gluconeogensis/Butanoate metabolism: 1, 0
- Amino acid metabolism: Valine, Leucine and Isoleucine biosynthesis: 1, 3
- Alternate Carbon, Butanediol Metabolism: 1, 2
- Vitamins & Cofactor Biosynthesis: 1, 0
- IMP Biosynthesis: 1, 2
- Ubiquinone Biosynthesis: 1, 1
- Cofactor and Prosthetic Group Biosynthesis, Pantothenate and CoA Biosynthesis: 1, 1
- Urea cycle/amino group metabolism: 1, 1
- ARG transport: 1, 1
- Other function: 1, 1
- Carbon metabolism: 1, 2
- UTP/CTP de novo Synthesis: 1, 1
- Alternate Carbon, Ascorbate and Aldarate Metabolism: 1, 1
- Methionine Salvage: 1, 0
- Methane metabolism: 1, 9
- Photosynthesis: 1, 2
- Cholesterol metabolism: 1, 3
- Calvin cycle/Pentose phosphate pathway: 1, 1
- Hydrogen production: 1, 2
- Teichoic acid biosynthesis: 1, 1
- Citrate cycle (TCA cycle): 1, 1
- Fatty acid elongation: 1, 8
- L-alpha-aminoadipic acid (L-AAA) biosynthesis: 1, 0
- Laminarine Metabolism: 1, 1
- Membrane Metabolism: 1, 4
- Cofactor and Prosthetic Group Biosynthesis, Terpenoid backbone biosynthesis: 1, 1
- 1 2 Propanediol Catabolism: 1, 2
- Inositol Metabolism: 1, 1
- Cofactor biosynthesis: Folate biosynthesis: 1, 1
- Other: 1, 0
- NO3 transport: 1, 1
- Porphyrin and chlorophyll metabolism: 1, 1
- Pyruvate metabolism/TCA Reactions: 1, 1
- Glyoxylate Biosynthesis: 1, 0
- Aromatic Compounds Degradation, Homogentisate pathway: 1, 0
- Phosphonate and phosphate metabolism: 1, 2
- CoA Biosynthesis: 1, 1
- Translation: 1, 2
- Raffinose Metabolism: 1, 1
- siderophore biosynthesis: 1, 1
- superoxide radicals degradation: 1, 1
- Glycogen and sucrose metabolism: 1, 1
- FUM transport: 1, 1
- Sulfur Cysteine and methionine metabolism: 1, 1
- UREA CYCLE: 1, 1

Biomass reaction Biomass reaction: 0.000223 10-Formyltetrahydrofolate + 0.513689 L-Alanine + 0.000223 S-Adenosyl-L-methionine + 0.295792 L-Arginine + 0.241055 L-Asparagine + 0.241055 L-Aspartate + 54.1248 ATP + 0.005205 Calcium + 0.005205 Chloride + 0.000576 Coenzyme A + 0.0001 Co2+ + 0.133508 CTP + 0.000709 Copper + 0.09158 L-Cysteine + 0.026166 DATP + 0.027017 DCTP + 0.027017 DGTP + 0.026166 DTTP + 0.000223 Flavin adenine dinucleotide oxidized + 0.006715 Fe2+ + 0.007808 Iron (Fe3+) + 0.26316 L-Glutamine + 0.26316 L-Glutamate + 0.612638 Glycine + 0.215096 GTP + 48.6015 H2O + 0.094738 L-Histidine + 0.290529 L-Isoleucine + 0.195193 Potassium + 0.450531 L-Leucine + 0.343161 L-Lysine + 0.153686 L-Methionine + 0.008675 Magnesium + 0.000223 5,10-Methylenetetrahydrofolate + 0.000691 Manganese + 0.0001 Menaquinol 8 + 0.001831 Nicotinamide adenine dinucleotide + 0.000447 Nicotinamide adenine dinucleotide phosphate + 0.185265 L-Phenylalanine + 0.221055 L-Proline + 0.000223 Pyridoxal 5'-phosphate + 0.000223 Riboflavin C17H20N4O6 + 0.215792 L-Serine + 0.004338 Sulfate + 0.000223 5,6,7,8-Tetrahydrofolate + 0.000223 Thiamine diphosphate + 0.253687 L-Threonine + 0.056843 L-Tryptophan + 0.137896 L-Tyrosine + 0.1 Undecaprenyl-diphospho-N-acetylmuramoyl-(N-acetylglucosamine)-L-ala-D-glu-meso-2,6-diaminopimeloyl-D-ala-D-ala + 0.144104 UTP + 0.423162 L-Valine + 0.000341 Zinc => 53.95 ADP + 53.95 H+ + 53.9457 Phosphate + 0.773903 Diphosphate